Histidine metabolism in an organism or community that the file does not name
Subsystem of outputC (diCenzo-GC/Tn-Core), a genome-scale metabolic model of an organism or community that the file does not name. It holds 10 reactions and 12 genes.
The model file names no subsystems; reactions are grouped by the subsystem or pathway that their identifiers have in BiGG, VMH, KEGG or MetaCyc, so a group may be only a fragment of its pathway.

1. 5-Amino-2-oxopentanoate:2-oxoglutarate aminotransferase (rxn02320_c0), EC 2.6.1.9
   2-Oxoglutarate + L-histidinol-phosphate <=> L-Glutamate + imidazole acetol-phosphate  (cytosol)
   Genes: smc03885 and (sma0387)

2. 1-(5-Phospho-D-ribosyl)-ATP:pyrophosphate phosphoribosyl-transferase (rxn00789_c0), EC 2.4.2.17
   ATP + PRPP => PPi + Phosphoribosyl-ATP  (cytosol)
   Genes: smc00917 and smc00918

3. Phosphoribosyl-ATP pyrophosphohydrolase (rxn02834_c0), EC 3.6.1.31
   H2O + Phosphoribosyl-ATP => PPi + Phosphoribosyl-AMP  (cytosol)
   Genes: smc02568 and smc01004

4. 1-(5-phospho-D-ribosyl)-AMP 1,6-hydrolase (rxn02835_c0), EC 3.5.4.19
   H2O + Phosphoribosyl-AMP <=> phosphoribosylformiminoaicar-phosphate  (cytosol)
   Genes: smc02568 and smc01004

5. N-(5'-Phospho-D-ribosylformimino)-5-amino-1- (rxn03175_c0), EC 5.3.1.16
   phosphoribosylformiminoaicar-phosphate <=> phosphoribulosylformimino-AICAR-phosphate  (cytosol)
   Genes: smc02570

6. Imidazole-glycerol-3-phosphate synthase (rxn03135_c0), EC 2.4.2.-, 4.1.3.-, 4.3.2.10
   L-Glutamine + phosphoribulosylformimino-AICAR-phosphate => H+ + L-Glutamate + AICAR + D-erythro-imidazol-glycerol-phosphate  (cytosol)
   Genes: smc02569 and smc02572

7. D-erythro-1-(Imidazol-4-yl)glycerol 3-phosphate hydro-lyase (rxn02473_c0), EC 4.2.1.19
   D-erythro-imidazol-glycerol-phosphate => H2O + imidazole acetol-phosphate  (cytosol)
   Genes: smc02574

8. L-Histidinol-phosphate phosphohydrolase (rxn02160_c0), EC 3.1.3.15
   H2O + L-histidinol-phosphate => H+ + Phosphate + L-Histidinol  (cytosol)
   Genes: smc04042

9. L-Histidinol:NAD+ oxidoreductase (rxn02159_c0), EC 1.1.1.23
   NAD + L-Histidinol <=> H+ + NADH + L-Histidinal  (cytosol)
   Genes: smc02307

10. L-Histidinal:NAD+ oxidoreductase (rxn00863_c0), EC 1.1.1.23
   H2O + NAD + L-Histidinal => 2 H+ + NADH + L-Histidine  (cytosol)
   Genes: smc02307

Genes: smc02568, smc01004, smc02570, smc03885, sma0387, smc02307, smc02574, smc00917, smc00918, smc02569, smc02572, smc04042